L-idonate degradation in Histophilus somni 2336
Subsystem of KBase model GCF_000019405.1, a genome-scale metabolic model of Histophilus somni 2336. It holds 3 reactions and 2 genes.
The model file names no subsystems; reactions are grouped by the subsystem or pathway that their identifiers have in BiGG, VMH, KEGG or MetaCyc, so a group may be only a fragment of its pathway.

- NADP + GLCN ⇌ NADPH + H+ + 5-Dehydrogluconate in the cytosol. D-Gluconate:NADP+ 5-oxidoreductase (EC 1.1.1.69), encoded by idnO [HSM_RS03600].
- NADP + L-Idonate ⇌ NADPH + H+ + 5-Dehydrogluconate in the cytosol. L-Idonate:NADP oxidoreductase (EC 1.1.1.128, 1.1.1.264), encoded by idnD [HSM_RS03605].
- NAD + L-Idonate ⇌ NADH + H+ + 5-Dehydrogluconate in the cytosol. L-Idonate:NAD oxidoreductase (EC 1.1.1.264, 1.1.1.366), encoded by idnD [HSM_RS03605].

Genes: idnO, idnD